Pathway: Microbial metabolism in diverse environments - Methanosarcina mazei C16 (part 1 of 2)
KEGG pathway mmac01120
Organism: Methanosarcina mazei C16 (Prokaryotes > Archaea > Methanobacteriota > Methanosarcina)
Projected from a reference pathway through KEGG orthologs, so not all of it need apply to this organism.
Class: Pathway map

2-Oxocarboxylic acid chain extension, 2-oxoglutarate => 2-oxoadipate => 2-oxopimelate => 2-oxosuberate (module M00608, complete in this genome):
1. 2-Oxoglutarate + Acetyl-CoA <=> (R)-2-Hydroxybutane-1,2,4-tricarboxylate. Acetyl-CoA + H2O + 2-Oxoglutarate <=> (R)-2-Hydroxybutane-1,2,4-tricarboxylate + CoA (R00271, EC 2.3.3.14). Catalysed by methanogen homocitrate synthase: MSMAC_1183.
2. (R)-2-Hydroxybutane-1,2,4-tricarboxylate <=> (Z)-But-1-ene-1,2,4-tricarboxylate. (R)-2-Hydroxybutane-1,2,4-tricarboxylate <=> (Z)-But-1-ene-1,2,4-tricarboxylate + H2O (R03444, EC 4.2.1.114). Catalysed by methanogen homoaconitase large subunit: MSMAC_0883; methanogen homoaconitase small subunit: MSMAC_0666.
3. (Z)-But-1-ene-1,2,4-tricarboxylate <=> Homoisocitrate. Homoisocitrate <=> (Z)-But-1-ene-1,2,4-tricarboxylate + H2O (R04371, EC 4.2.1.114). Catalysed by methanogen homoaconitase large subunit: MSMAC_0883; methanogen homoaconitase small subunit: MSMAC_0666.
  Alternative to steps 2-3: (R)-2-Hydroxybutane-1,2,4-tricarboxylate <=> Homoisocitrate (R09720, EC 4.2.1.114). Catalysed by methanogen homoaconitase large subunit: MSMAC_0883; methanogen homoaconitase small subunit: MSMAC_0666.
4. Homoisocitrate <=> 2-Oxoadipate. Homoisocitrate + NAD+ <=> 2-Oxoadipate + CO2 + NADH + H+ (R01934, EC 1.1.1.87). Catalysed by methanogen homoisocitrate dehydrogenase: MSMAC_0669.
5. 2-Oxoadipate + Acetyl-CoA <=> (R)-(Homo)2-citrate. 2-Oxoadipate + Acetyl-CoA + H2O <=> (R)-(Homo)2-citrate + CoA (R08331, EC 2.3.3.-). Catalysed by methanogen homocitrate synthase: MSMAC_1183.
6. (R)-(Homo)2-citrate <=> cis-(Homo)2-aconitate. (R)-(Homo)2-citrate <=> cis-(Homo)2-aconitate + H2O (R10392, EC 4.2.1.114). Catalysed by methanogen homoaconitase large subunit: MSMAC_0883; methanogen homoaconitase small subunit: MSMAC_0666.
7. cis-(Homo)2-aconitate <=> (-)-threo-Iso(homo)2-citrate. cis-(Homo)2-aconitate + H2O <=> (-)-threo-Iso(homo)2-citrate (R10393, EC 4.2.1.114). Catalysed by methanogen homoaconitase large subunit: MSMAC_0883; methanogen homoaconitase small subunit: MSMAC_0666.
  Alternative to steps 6-7: (R)-(Homo)2-citrate <=> (-)-threo-Iso(homo)2-citrate (R10391, EC 4.2.1.114). Catalysed by methanogen homoaconitase large subunit: MSMAC_0883; methanogen homoaconitase small subunit: MSMAC_0666.
8. (-)-threo-Iso(homo)2-citrate <=> 2-Oxopimelate. (-)-threo-Iso(homo)2-citrate + NAD+ <=> 2-Oxopimelate + CO2 + NADH + H+ (R08214, EC 1.1.1.-). Catalysed by methanogen homoisocitrate dehydrogenase: MSMAC_0669.
9. 2-Oxopimelate + Acetyl-CoA <=> (R)-(Homo)3-citrate. 2-Oxopimelate + Acetyl-CoA + H2O <=> (R)-(Homo)3-citrate + CoA (R08332, EC 2.3.3.-). Catalysed by methanogen homocitrate synthase: MSMAC_1183.
10. (R)-(Homo)3-citrate <=> cis-(Homo)3-aconitate. (R)-(Homo)3-citrate <=> cis-(Homo)3-aconitate + H2O (R10395, EC 4.2.1.114). Catalysed by methanogen homoaconitase large subunit: MSMAC_0883; methanogen homoaconitase small subunit: MSMAC_0666.
11. cis-(Homo)3-aconitate <=> (-)-threo-Iso(homo)3-citrate. cis-(Homo)3-aconitate + H2O <=> (-)-threo-Iso(homo)3-citrate (R10396, EC 4.2.1.114). Catalysed by methanogen homoaconitase large subunit: MSMAC_0883; methanogen homoaconitase small subunit: MSMAC_0666.
  Alternative to steps 10-11: (R)-(Homo)3-citrate <=> (-)-threo-Iso(homo)3-citrate (R10394, EC 4.2.1.114). Catalysed by methanogen homoaconitase large subunit: MSMAC_0883; methanogen homoaconitase small subunit: MSMAC_0666.
12. (-)-threo-Iso(homo)3-citrate <=> 2-Oxosuberate. (-)-threo-Iso(homo)3-citrate + NAD+ <=> 2-Oxosuberate + CO2 + NADH + H+ (R08215, EC 1.1.1.-). Catalysed by methanogen homoisocitrate dehydrogenase: MSMAC_0669.

Methanogenesis, CO2 => methane (module M00567, complete in this genome):
1. CO2 <=> Formylmethanofuran. Formylmethanofuran + 2 Oxidized ferredoxin + H2O <=> Methanofuran + 2 Reduced ferredoxin + CO2 + 2 H+ (R03015, EC 1.2.7.12). Catalysed by formylmethanofuran dehydrogenase subunit A: MSMAC_1719, MSMAC_3121; formylmethanofuran dehydrogenase subunit B: MSMAC_1720, MSMAC_2620, MSMAC_3118; formylmethanofuran dehydrogenase subunit C: MSMAC_1718, MSMAC_3120; formylmethanofuran dehydrogenase subunit D: MSMAC_1721, MSMAC_2619, MSMAC_3119; 4Fe-4S ferredoxin: MSMAC_2624, MSMAC_3122; 4Fe-4S ferredoxin: MSMAC_1575, MSMAC_2621; formylmethanofuran dehydrogenase subunit E: MSMAC_3084, MSMAC_3123.
2. Formylmethanofuran <=> 5-Formyl-5,6,7,8-tetrahydromethanopterin. Formylmethanofuran + 5,6,7,8-Tetrahydromethanopterin <=> Methanofuran + 5-Formyl-5,6,7,8-tetrahydromethanopterin (R03390, EC 2.3.1.101). Catalysed by formylmethanofuran--tetrahydromethanopterin N-formyltransferase: MSMAC_3365.
3. 5-Formyl-5,6,7,8-tetrahydromethanopterin <=> 5,10-Methenyltetrahydromethanopterin. 5,10-Methenyltetrahydromethanopterin + H2O <=> 5-Formyl-5,6,7,8-tetrahydromethanopterin + H+ (R03464, EC 3.5.4.27). Catalysed by methenyltetrahydromethanopterin cyclohydrolase: MSMAC_1059.
4. 5,10-Methenyltetrahydromethanopterin <=> 5,10-Methylenetetrahydromethanopterin. 5,10-Methylenetetrahydromethanopterin + Coenzyme F420 + H+ <=> 5,10-Methenyltetrahydromethanopterin + Reduced coenzyme F420 (R04456, EC 1.5.98.1). Catalysed by methylenetetrahydromethanopterin dehydrogenase: MSMAC_0200.
5. 5,10-Methylenetetrahydromethanopterin <=> 5-Methyl-5,6,7,8-tetrahydromethanopterin. 5,10-Methylenetetrahydromethanopterin + Reduced coenzyme F420 <=> 5-Methyl-5,6,7,8-tetrahydromethanopterin + Coenzyme F420 (R04464, EC 1.5.98.2). Catalysed by 5,10-methylenetetrahydromethanopterin reductase: MSMAC_0682.
6. 5-Methyl-5,6,7,8-tetrahydromethanopterin + Coenzyme M => 2-(Methylthio)ethanesulfonate. 5-Methyl-5,6,7,8-tetrahydromethanopterin + Coenzyme M + 2 Sodium cation(side 1) <=> 5,6,7,8-Tetrahydromethanopterin + 2-(Methylthio)ethanesulfonate + 2 Sodium cation(side 2) (R04347, EC 7.2.1.4). Catalysed by tetrahydromethanopterin S-methyltransferase subunit A: MSMAC_2003, MSMAC_2402, MSMAC_3144; tetrahydromethanopterin S-methyltransferase subunit B: MSMAC_3143; tetrahydromethanopterin S-methyltransferase subunit C: MSMAC_3142; tetrahydromethanopterin S-methyltransferase subunit D: MSMAC_3141; tetrahydromethanopterin S-methyltransferase subunit E: MSMAC_3140; tetrahydromethanopterin S-methyltransferase subunit F: MSMAC_3145; tetrahydromethanopterin S-methyltransferase subunit G: MSMAC_3146; tetrahydromethanopterin S-methyltransferase subunit H: MSMAC_2399, MSMAC_3147.
7. 2-(Methylthio)ethanesulfonate + Coenzyme B <=> Methane + Coenzyme M 7-mercaptoheptanoylthreonine-phosphate heterodisulfide. Coenzyme B + 2-(Methylthio)ethanesulfonate <=> Coenzyme M 7-mercaptoheptanoylthreonine-phosphate heterodisulfide + Methane (R04541, EC 2.8.4.1). Catalysed by methyl-coenzyme M reductase alpha subunit: MSMAC_0072; methyl-coenzyme M reductase beta subunit: MSMAC_0068; methyl-coenzyme M reductase gamma subunit: MSMAC_0071.
8. Coenzyme M 7-mercaptoheptanoylthreonine-phosphate heterodisulfide <=> Coenzyme B + Coenzyme M. Coenzyme B + Coenzyme M + 2 Oxidized ferredoxin <=> Coenzyme M 7-mercaptoheptanoylthreonine-phosphate heterodisulfide + 2 Reduced ferredoxin + 2 H+ (R11931, EC 1.8.7.3). Catalysed by heterodisulfide reductase subunit A2: MSMAC_2579, MSMAC_2623; heterodisulfide reductase subunit B2: MSMAC_0323, MSMAC_2578; heterodisulfide reductase subunit C2: MSMAC_0324, MSMAC_2577; heterodisulfide reductase subunit A1: MSMAC_0918; heterodisulfide reductase subunit B1: MSMAC_0916; heterodisulfide reductase subunit C1: MSMAC_0917. Alternatively: Coenzyme M 7-mercaptoheptanoylthreonine-phosphate heterodisulfide + Dihydromethanophenazine <=> Coenzyme B + Coenzyme M + Methanophenazine (R04540, EC 1.8.98.1). Catalysed by heterodisulfide reductase subunit D: MSMAC_1592; heterodisulfide reductase subunit E: MSMAC_1591. Alternatively: Coenzyme B + Coenzyme M + 2 Coenzyme F420 + 2 Reduced ferredoxin + 2 H+ <=> Coenzyme M 7-mercaptoheptanoylthreonine-phosphate heterodisulfide + 2 Reduced coenzyme F420 + 2 Oxidized ferredoxin (R11928, EC 1.8.98.4). Catalysed by heterodisulfide reductase subunit A2: MSMAC_2579, MSMAC_2623; heterodisulfide reductase subunit B2: MSMAC_0323, MSMAC_2578; heterodisulfide reductase subunit C2: MSMAC_0324, MSMAC_2577. Alternatively: Coenzyme B + Coenzyme M + 2 Reduced ferredoxin + 2 H+ <=> Coenzyme M 7-mercaptoheptanoylthreonine-phosphate heterodisulfide + 2 Oxidized ferredoxin + 2 Hydrogen (R11943, EC 1.8.98.5). Catalysed by heterodisulfide reductase subunit A2: MSMAC_2579, MSMAC_2623; heterodisulfide reductase subunit B2: MSMAC_0323, MSMAC_2578; heterodisulfide reductase subunit C2: MSMAC_0324, MSMAC_2577; F420-non-reducing hydrogenase iron-sulfur subunit: MSMAC_2580. Alternatively: Coenzyme B + Coenzyme M + 2 Reduced ferredoxin + 2 CO2 + 2 H+ <=> Coenzyme M 7-mercaptoheptanoylthreonine-phosphate heterodisulfide + 2 Oxidized ferredoxin + 2 Formate (R11944, EC 1.8.98.6). Catalysed by formate dehydrogenase (coenzyme F420) beta subunit: MSMAC_2581; heterodisulfide reductase subunit A2: MSMAC_2579, MSMAC_2623; heterodisulfide reductase subunit B2: MSMAC_0323, MSMAC_2578; heterodisulfide reductase subunit C2: MSMAC_0324, MSMAC_2577; F420-non-reducing hydrogenase iron-sulfur subunit: MSMAC_2580; formate dehydrogenase (coenzyme F420) alpha subunit: MSMAC_2582.

Methanogenesis, acetate => methane (module M00357, complete in this genome):
1. Acetate <=> Acetyl phosphate. ATP + Acetate <=> ADP + Acetyl phosphate (R00315, EC 2.7.2.1). Catalysed by acetate kinase: MSMAC_0792.
2. Acetyl phosphate <=> Acetyl-CoA. Acetyl-CoA + Orthophosphate <=> CoA + Acetyl phosphate (R00230, EC 2.3.1.8). Catalysed by phosphate acetyltransferase: MSMAC_0791.
  Alternative to steps 1-2: Acetate <=> Acetyl-CoA. ATP + Acetate + CoA <=> AMP + Diphosphate + Acetyl-CoA (R00235, EC 6.2.1.1). Catalysed by acetyl-CoA synthetase: MSMAC_2852.
3. Acetyl-CoA <=> 5-Methyl-5,6,7,8-tetrahydromethanopterin. Acetyl-CoA + 5,6,7,8-Tetrahydromethanopterin <=> CoA + 5-Methyl-5,6,7,8-tetrahydromethanopterin + CO (R09096). Catalysed by acetyl-CoA decarbonylase/synthase, CODH/ACS complex subunit beta: MSMAC_0630, MSMAC_1822; acetyl-CoA decarbonylase/synthase, CODH/ACS complex subunit delta: MSMAC_0628, MSMAC_1820; acetyl-CoA decarbonylase/synthase, CODH/ACS complex subunit gamma: MSMAC_0627, MSMAC_1818.
4. 5-Methyl-5,6,7,8-tetrahydromethanopterin + Coenzyme M => 2-(Methylthio)ethanesulfonate. Reaction R04347 (MSMAC_2003, MSMAC_2402, MSMAC_3144, MSMAC_3143, MSMAC_3142, MSMAC_3141, MSMAC_3140, MSMAC_3145, MSMAC_3146, MSMAC_2399, MSMAC_3147), as in step 6 of module M00567.
5. 2-(Methylthio)ethanesulfonate + Coenzyme B <=> Methane + Coenzyme M 7-mercaptoheptanoylthreonine-phosphate heterodisulfide. Reaction R04541 (MSMAC_0072, MSMAC_0068, MSMAC_0071), as in step 7 of module M00567.
6. Coenzyme M 7-mercaptoheptanoylthreonine-phosphate heterodisulfide <=> Coenzyme B + Coenzyme M. Reaction R11931 (MSMAC_2579, MSMAC_2623, MSMAC_0323, MSMAC_2578, MSMAC_0324, MSMAC_2577, MSMAC_0918, MSMAC_0916, MSMAC_0917), as in step 8 of module M00567. Alternatively: Reaction R04540 (MSMAC_1592, MSMAC_1591), as in step 8 of module M00567. Alternatively: Reaction R11928 (MSMAC_2579, MSMAC_2623, MSMAC_0323, MSMAC_2578, MSMAC_0324, MSMAC_2577), as in step 8 of module M00567. Alternatively: Reaction R11943 (MSMAC_2579, MSMAC_2623, MSMAC_0323, MSMAC_2578, MSMAC_0324, MSMAC_2577, MSMAC_2580), as in step 8 of module M00567. Alternatively: Reaction R11944 (MSMAC_2581, MSMAC_2579, MSMAC_2623, MSMAC_0323, MSMAC_2578, MSMAC_0324, MSMAC_2577, MSMAC_2580, MSMAC_2582), as in step 8 of module M00567.

Methanogenesis, methylamine/dimethylamine/trimethylamine => methane (module M00563, complete in this genome):
1. Methylamine <=> 2-(Methylthio)ethanesulfonate. Methylamine + Coenzyme M <=> Ammonia + 2-(Methylthio)ethanesulfonate (R09998, EC 2.1.1.247, 2.1.1.248). Catalysed by [methyl-Co(III) methylamine-specific corrinoid protein]:coenzyme M methyltransferase: MSMAC_3247; methylamine---corrinoid protein Co-methyltransferase: MSMAC_2710, MSMAC_3249; monomethylamine corrinoid protein: MSMAC_2711, MSMAC_3248.
2. New starting compound: Dimethylamine <=> 2-(Methylthio)ethanesulfonate. Dimethylamine + Coenzyme M <=> 2-(Methylthio)ethanesulfonate + Methylamine (R09999, EC 2.1.1.247, 2.1.1.249). Catalysed by [methyl-Co(III) methylamine-specific corrinoid protein]:coenzyme M methyltransferase: MSMAC_3247; dimethylamine---corrinoid protein Co-methyltransferase: MSMAC_1375, MSMAC_1454, MSMAC_1786; dimethylamine corrinoid protein: MSMAC_1374, MSMAC_1449, MSMAC_1787.
3. New starting compound: Trimethylamine <=> 2-(Methylthio)ethanesulfonate. Trimethylamine + Coenzyme M <=> 2-(Methylthio)ethanesulfonate + Dimethylamine (R09124, EC 2.1.1.247, 2.1.1.250). Catalysed by [methyl-Co(III) methylamine-specific corrinoid protein]:coenzyme M methyltransferase: MSMAC_3247; trimethylamine---corrinoid protein Co-methyltransferase: MSMAC_1450, MSMAC_1783; trimethylamine corrinoid protein: MSMAC_0251, MSMAC_1451, MSMAC_1782.
4. 2-(Methylthio)ethanesulfonate + Coenzyme B <=> Methane + Coenzyme M 7-mercaptoheptanoylthreonine-phosphate heterodisulfide. Reaction R04541 (MSMAC_0072, MSMAC_0068, MSMAC_0071), as in step 7 of module M00567.
5. Coenzyme M 7-mercaptoheptanoylthreonine-phosphate heterodisulfide <=> Coenzyme B. Reaction R11931 (MSMAC_2579, MSMAC_2623, MSMAC_0323, MSMAC_2578, MSMAC_0324, MSMAC_2577, MSMAC_0918, MSMAC_0916, MSMAC_0917), as in step 8 of module M00567. Alternatively: Reaction R04540 (MSMAC_1592, MSMAC_1591), as in step 8 of module M00567. Alternatively: Reaction R11928 (MSMAC_2579, MSMAC_2623, MSMAC_0323, MSMAC_2578, MSMAC_0324, MSMAC_2577), as in step 8 of module M00567. Alternatively: Reaction R11943 (MSMAC_2579, MSMAC_2623, MSMAC_0323, MSMAC_2578, MSMAC_0324, MSMAC_2577, MSMAC_2580), as in step 8 of module M00567. Alternatively: Reaction R11944 (MSMAC_2581, MSMAC_2579, MSMAC_2623, MSMAC_0323, MSMAC_2578, MSMAC_0324, MSMAC_2577, MSMAC_2580, MSMAC_2582), as in step 8 of module M00567.

F420 biosynthesis, archaea (module M00378, complete in this genome):
1. 5-Amino-6-(1-D-ribitylamino)uracil <=> 5-Amino-5-(4-hydroxybenzyl)-6-(D-ribitylimino)-5,6-dihydrouracil. 5-Amino-6-(1-D-ribitylamino)uracil + L-Tyrosine + S-Adenosyl-L-methionine <=> 5-Amino-5-(4-hydroxybenzyl)-6-(D-ribitylimino)-5,6-dihydrouracil + Iminoglycine + L-Methionine + 5'-Deoxyadenosine (R12161, EC 2.5.1.147). Catalysed by 5-amino-6-(D-ribitylamino)uracil---L-tyrosine 4-hydroxyphenyl transferase: MSMAC_2247, MSMAC_2248.
2. 5-Amino-5-(4-hydroxybenzyl)-6-(D-ribitylimino)-5,6-dihydrouracil <=> 7,8-Didemethyl-8-hydroxy-5-deazariboflavin. 5-Amino-5-(4-hydroxybenzyl)-6-(D-ribitylimino)-5,6-dihydrouracil + S-Adenosyl-L-methionine <=> 7,8-Didemethyl-8-hydroxy-5-deazariboflavin + Ammonia + L-Methionine + 5'-Deoxyadenosine (R12162, EC 4.3.1.32). Catalysed by 7,8-didemethyl-8-hydroxy-5-deazariboflavin synthase: MSMAC_2246.
3. New starting compound: (2S)-2-Phospholactate <=> (2S)-Lactyl-2-diphospho-5'-guanosine. (2S)-2-Phospholactate + GTP <=> (2S)-Lactyl-2-diphospho-5'-guanosine + Diphosphate (R09397, EC 2.7.7.68). Catalysed by 2-phospho-L-lactate/phosphoenolpyruvate guanylyltransferase: MSMAC_2249.
4. (2S)-Lactyl-2-diphospho-5'-guanosine + 7,8-Didemethyl-8-hydroxy-5-deazariboflavin <=> Coenzyme F420-0. 7,8-Didemethyl-8-hydroxy-5-deazariboflavin + (2S)-Lactyl-2-diphospho-5'-guanosine <=> Coenzyme F420-0 + GMP (R09398, EC 2.7.8.28). Catalysed by LPPG:FO 2-phospho-L-lactate transferase: MSMAC_1625.
5. Coenzyme F420-0 <=> Coenzyme F420-1. Coenzyme F420-0 + GTP + L-Glutamate <=> Coenzyme F420-1 + GDP + Orthophosphate (R09399, EC 6.3.2.31). Catalysed by coenzyme F420-0:L-glutamate ligase / coenzyme F420-1:gamma-L-glutamate ligase: MSMAC_3263.
6. Coenzyme F420-1 <=> Coenzyme F420. Coenzyme F420-1 + GTP + L-Glutamate <=> Coenzyme F420 + GDP + Orthophosphate (R09400, EC 6.3.2.34). Catalysed by coenzyme F420-0:L-glutamate ligase / coenzyme F420-1:gamma-L-glutamate ligase: MSMAC_3263.

Coenzyme F430 biosynthesis, sirohydrochlorin => coenzyme F430 (module M00836, complete in this genome):
1. Sirohydrochlorin <=> Nickel-sirohydrochlorin. Sirohydrochlorin + Nickel(2+) <=> Nickel-sirohydrochlorin + 2 H+ (R11626, EC 4.99.1.11). Catalysed by sirohydrochlorin cobalto/nickelchelatase: MSMAC_0768.
2. Nickel-sirohydrochlorin <=> Nickel-sirohydrochlorin a,c-diamide. Nickel-sirohydrochlorin + 2 ATP + 2 L-Glutamine + 2 H2O <=> Nickel-sirohydrochlorin a,c-diamide + 2 ADP + 2 L-Glutamate + 2 Orthophosphate (R11627, EC 6.3.5.12). Catalysed by Ni-sirohydrochlorin a,c-diamide synthase: MSMAC_0772.
3. Nickel-sirohydrochlorin a,c-diamide <=> 15,17(3)-Seco-F430-17(3)-acid. ATP + Nickel-sirohydrochlorin a,c-diamide + 3 Reduced acceptor + H2O <=> ADP + Orthophosphate + 15,17(3)-Seco-F430-17(3)-acid + 3 Acceptor (R11628, EC 6.3.3.7). Catalysed by Ni-sirohydrochlorin a,c-diamide reductive cyclase subunit CfbC: MSMAC_0771; Ni-sirohydrochlorin a,c-diamide reductive cyclase subunit CfbD: MSMAC_0770.
4. 15,17(3)-Seco-F430-17(3)-acid <=> Coenzyme F430. 15,17(3)-Seco-F430-17(3)-acid + ATP <=> Coenzyme F430 + ADP + Orthophosphate (R11629, EC 6.4.1.9). Catalysed by coenzyme F430 synthetase: MSMAC_0769.

Acetyl-CoA pathway, CO2 => acetyl-CoA (module M00422, complete in this genome):
1. CO2 <=> CO. CO + H2O + 2 Oxidized ferredoxin <=> CO2 + 2 Reduced ferredoxin + 2 H+ (R07157, EC 1.2.7.4). Catalysed by anaerobic carbon-monoxide dehydrogenase, CODH/ACS complex subunit alpha: MSMAC_0632, MSMAC_1824; anaerobic carbon-monoxide dehydrogenase, CODH/ACS complex subunit epsilon: MSMAC_0631, MSMAC_1823; anaerobic carbon-monoxide dehydrogenase iron sulfur subunit: MSMAC_2549; anaerobic carbon-monoxide dehydrogenase catalytic subunit: MSMAC_2048, MSMAC_2550.
2. CO <=> Acetyl-CoA. Reaction R09096 (MSMAC_0630, MSMAC_1822, MSMAC_0628, MSMAC_1820, MSMAC_0627, MSMAC_1818), as in step 3 of module M00357. Alternatively: Acetyl-CoA + Tetrahydrosarcinapterin <=> CoA + 5-Methyl-H4SPT + CO (R10219). Catalysed by acetyl-CoA decarbonylase/synthase, CODH/ACS complex subunit beta: MSMAC_0630, MSMAC_1822; acetyl-CoA decarbonylase/synthase, CODH/ACS complex subunit delta: MSMAC_0628, MSMAC_1820; acetyl-CoA decarbonylase/synthase, CODH/ACS complex subunit gamma: MSMAC_0627, MSMAC_1818.

Pentose phosphate pathway, archaea, fructose-6P => ribose-5P (module M00580, complete in this genome):
1. D-Fructose 6-phosphate <=> D-arabino-Hex-3-ulose 6-phosphate. D-arabino-Hex-3-ulose 6-phosphate <=> D-Fructose 6-phosphate (R05339, EC 5.3.1.27). Catalysed by 6-phospho-3-hexuloisomerase: MSMAC_2113; 3-hexulose-6-phosphate synthase / 6-phospho-3-hexuloisomerase: MSMAC_0105.
2. D-arabino-Hex-3-ulose 6-phosphate <=> D-Ribulose 5-phosphate. D-Ribulose 5-phosphate + Formaldehyde <=> D-arabino-Hex-3-ulose 6-phosphate (R05338, EC 4.1.2.43). Catalysed by bifunctional enzyme Fae/Hps: MSMAC_0037; 3-hexulose-6-phosphate synthase / 6-phospho-3-hexuloisomerase: MSMAC_0105.
3. D-Ribulose 5-phosphate <=> D-Ribose 5-phosphate. D-Ribose 5-phosphate <=> D-Ribulose 5-phosphate (R01056, EC 5.3.1.6). Catalysed by ribose 5-phosphate isomerase A: MSMAC_2607.

CAM (Crassulacean acid metabolism), dark (module M00168, complete in this genome):
1. Phosphoenolpyruvate + CO2 <=> Oxaloacetate. Orthophosphate + Oxaloacetate <=> H2O + Phosphoenolpyruvate + CO2 (R00345, EC 4.1.1.31). Catalysed by phosphoenolpyruvate carboxylase: MSMAC_2824.
2. Oxaloacetate <=> (S)-Malate. (S)-Malate + NAD+ <=> Oxaloacetate + NADH + H+ (R00342, EC 1.1.1.37). Catalysed by malate dehydrogenase: MSMAC_1705.

Reductive citrate cycle (Arnon-Buchanan cycle) (module M00173, partly present):
1. Acetyl-CoA <=> Pyruvate. 2 Reduced ferredoxin + Acetyl-CoA + CO2 + 2 H+ <=> 2 Oxidized ferredoxin + Pyruvate + CoA (R01196, EC 1.2.7.1, 1.2.7.11). Catalysed by pyruvate ferredoxin oxidoreductase alpha subunit: MSMAC_3346; pyruvate ferredoxin oxidoreductase beta subunit: MSMAC_3347; pyruvate ferredoxin oxidoreductase delta subunit: MSMAC_3345; pyruvate ferredoxin oxidoreductase gamma subunit: MSMAC_3344; 2-oxoglutarate/2-oxoacid ferredoxin oxidoreductase subunit alpha: MSMAC_0872; 2-oxoglutarate/2-oxoacid ferredoxin oxidoreductase subunit beta: MSMAC_0873.
2. Pyruvate <=> Phosphoenolpyruvate. ATP + Pyruvate + H2O <=> AMP + Phosphoenolpyruvate + Orthophosphate (R00199, EC 2.7.9.2). Catalysed by pyruvate, water dikinase: MSMAC_1132. Alternatively: ATP + Pyruvate + Orthophosphate <=> AMP + Phosphoenolpyruvate + Diphosphate (R00206, EC 2.7.9.1). Catalysed by pyruvate, orthophosphate dikinase: MSMAC_1524.
3. Phosphoenolpyruvate <=> Oxaloacetate. Reaction R00345 (MSMAC_2824), as in step 1 of module M00168.
  Alternative to steps 2-3: Pyruvate <=> Oxaloacetate. ATP + Pyruvate + HCO3- <=> ADP + Orthophosphate + Oxaloacetate (R00344, EC 6.4.1.1). Catalysed by pyruvate carboxylase subunit A: MSMAC_1579; pyruvate carboxylase subunit B: MSMAC_1578.
4. Oxaloacetate <=> (S)-Malate. Reaction R00342 (MSMAC_1705), as in step 2 of module M00168.
5. (S)-Malate <=> Fumarate. (S)-Malate <=> Fumarate + H2O (R01082, EC 4.2.1.2). Catalysed by fumarate hydratase subunit alpha: MSMAC_2976; fumarate hydratase subunit beta: MSMAC_2975.
6. Fumarate <=> Succinate. Reaction R02164 or R00402. No gene is listed for this step.
7. Succinate <=> Succinyl-CoA. Reaction R00405. No gene is listed for this step.
8. Succinyl-CoA <=> 2-Oxoglutarate. 2 Reduced ferredoxin + Succinyl-CoA + CO2 + 2 H+ <=> 2 Oxidized ferredoxin + 2-Oxoglutarate + CoA (R01197, EC 1.2.7.11, 1.2.7.3). Catalysed by 2-oxoglutarate/2-oxoacid ferredoxin oxidoreductase subunit alpha: MSMAC_0872; 2-oxoglutarate/2-oxoacid ferredoxin oxidoreductase subunit beta: MSMAC_0873.
9. 2-Oxoglutarate <=> Isocitrate. Reaction R00267. No gene is listed for this step.
10. Isocitrate <=> cis-Aconitate. Isocitrate <=> cis-Aconitate + H2O (R01900, EC 4.2.1.3). Catalysed by aconitate hydratase: MSMAC_3159.
11. cis-Aconitate <=> Citrate. Citrate <=> cis-Aconitate + H2O (R01325, EC 4.2.1.3). Catalysed by aconitate hydratase: MSMAC_3159.
12. Citrate <=> (3S)-Citryl-CoA. Reaction R01322. No gene is listed for this step.
13. (3S)-Citryl-CoA <=> Oxaloacetate + Acetyl-CoA. Reaction R00354. No gene is listed for this step.

Reductive pentose phosphate cycle (Calvin cycle) (module M00165, partly present):
1. CO2 + D-Ribulose 1,5-bisphosphate <=> 3-Phospho-D-glycerate. D-Ribulose 1,5-bisphosphate + CO2 + H2O <=> 2 3-Phospho-D-glycerate (R00024, EC 4.1.1.39). Catalysed by ribulose-bisphosphate carboxylase large chain: MSMAC_0063.
2. 3-Phospho-D-glycerate <=> 3-Phospho-D-glyceroyl phosphate. ATP + 3-Phospho-D-glycerate <=> ADP + 3-Phospho-D-glyceroyl phosphate (R01512, EC 2.7.2.3). Catalysed by phosphoglycerate kinase: MSMAC_0801.
3. 3-Phospho-D-glyceroyl phosphate <=> D-Glyceraldehyde 3-phosphate. D-Glyceraldehyde 3-phosphate + Orthophosphate + NAD+ <=> 3-Phospho-D-glyceroyl phosphate + NADH + H+ (R01061, EC 1.2.1.59). Catalysed by glyceraldehyde-3-phosphate dehydrogenase (NAD(P)+) (phosphorylating): MSMAC_1180. Alternatively: D-Glyceraldehyde 3-phosphate + Orthophosphate + NADP+ <=> 3-Phospho-D-glyceroyl phosphate + NADPH + H+ (R01063, EC 1.2.1.59). Catalysed by glyceraldehyde-3-phosphate dehydrogenase (NAD(P)+) (phosphorylating): MSMAC_1180.
4. D-Glyceraldehyde 3-phosphate <=> Glycerone phosphate (R01015, EC 5.3.1.1). Catalysed by triosephosphate isomerase (TIM): MSMAC_0038.
5. D-Glyceraldehyde 3-phosphate + Glycerone phosphate <=> D-Fructose 1,6-bisphosphate. D-Fructose 1,6-bisphosphate <=> Glycerone phosphate + D-Glyceraldehyde 3-phosphate (R01068, EC 4.1.2.13). Catalysed by fructose-bisphosphate aldolase / 6-deoxy-5-ketofructose 1-phosphate synthase: MSMAC_0605; fructose-bisphosphate aldolase / 2-amino-3,7-dideoxy-D-threo-hept-6-ulosonate synthase: MSMAC_0045, MSMAC_1391.
6. D-Fructose 1,6-bisphosphate <=> D-Fructose 6-phosphate. D-Fructose 1,6-bisphosphate + H2O <=> D-Fructose 6-phosphate + Orthophosphate (R00762, EC 3.1.3.11). Catalysed by fructose-1,6-bisphosphatase II: MSMAC_1937.
7. D-Fructose 6-phosphate + D-Glyceraldehyde 3-phosphate <=> D-Erythrose 4-phosphate + D-Xylulose 5-phosphate. Reaction R01067. No gene is listed for this step.
8. D-Erythrose 4-phosphate + Glycerone phosphate <=> Sedoheptulose 1,7-bisphosphate. Reaction R01829. No gene is listed for this step.
9. From the product of step 7: D-Erythrose 4-phosphate + D-Fructose 6-phosphate <=> Sedoheptulose 7-phosphate + D-Glyceraldehyde 3-phosphate. Reaction R08575. No gene is listed for this step.
10. From the product of step 8: Sedoheptulose 1,7-bisphosphate <=> Sedoheptulose 7-phosphate. Reaction R01845. No gene is listed for this step.
11. Sedoheptulose 7-phosphate + D-Glyceraldehyde 3-phosphate <=> D-Ribose 5-phosphate + D-Xylulose 5-phosphate. Reaction R01641. No gene is listed for this step.
12. D-Ribose 5-phosphate <=> D-Ribulose 5-phosphate. Reaction R01056 (MSMAC_2607), as in step 3 of module M00580.
13. From the product of step 11: D-Xylulose 5-phosphate <=> D-Ribulose 5-phosphate. Reaction R01529. No gene is listed for this step.
14. D-Ribulose 5-phosphate <=> D-Ribulose 1,5-bisphosphate. Reaction R01523. No gene is listed for this step.

Further reactions:
  Acetoacetyl-CoA <=> Acetyl-CoA. 2 Acetyl-CoA <=> CoA + Acetoacetyl-CoA (R00238, EC 2.3.1.9). Catalysed by acetyl-CoA C-acetyltransferase: MSMAC_0454.
